One subsystem of AGORA2 Campylobacter jejuni subsp jejuni 2008 988, a genome-scale metabolic model of Campylobacter jejuni subsp jejuni 2008 988, version 2.01: 112 reactions and 111 genes.

- ATP + H2O => ADP + H+ + phosphate in the cytosol. Demand for ATP, Cytosolic, no gene assigned. MetaNetX MNXR892.
- => DNA replication in the cytosol. DNA replication, encoded by unknown gene and (WP_002895994.1 or CJE154_RS01500) and CJE154_RS05625 and unknown genes and (CJE154_RS01190 or CJE154_RS08980 or WP_002897238.1 or WP_002865738.1 or WP_002779629.1 or CJE154_RS00890) and unknown gene and CJE154_RS01505 and unknown genes and CJE154_RS08065 and CJE154_RS01750 and (WP_002896452.1 or WP_002874938.1 or CJE154_RS04725 or CJE154_RS07400 or CJE154_RS07230) and unknown genes and CJE154_RS01510 and (CJE154_RS01405 or WP_002895978.1) and CJE154_RS05980 and unknown genes and (CJE154_RS07255 or WP_002867521.1) and unknown gene.
- => Protein biosynthesis in the cytosol. Protein biosynthesis, encoded by CJE154_RS08560 and CJE154_RS04815 and CJE154_RS06950 and CJE154_RS08130 and CJE154_RS03890 and CJE154_RS04030 and CJE154_RS08740 and CJE154_RS00180 and CJE154_RS04810 and unknown gene and CJE154_RS08160 and unknown gene and CJE154_RS06095 and CJE154_RS04805 and CJE154_RS04890 and CJE154_RS03005 and CJE154_RS04850 and CJE154_RS02930 and CJE154_RS04830 and CJE154_RS03195 and CJE154_RS06185 and CJE154_RS08735 and CJE154_RS09165 and CJE154_RS08025 and CJE154_RS00505 and (WP_002851657.1 or CJE154_RS00200) and CJE154_RS04875 and CJE154_RS05020 and CJE154_RS04870 and CJE154_RS04505 and CJE154_RS08725 and CJE154_RS04800 and CJE154_RS05820 and CJE154_RS04880 and CJE154_RS01655 and CJE154_RS05290 and CJE154_RS03895 and CJE154_RS01235 and CJE154_RS08110 and CJE154_RS01245 and CJE154_RS05520 and CJE154_RS08640 and CJE154_RS01185 and CJE154_RS04860 and CJE154_RS03835 and CJE154_RS03670 and CJE154_RS00665 and CJE154_RS00060 and CJE154_RS06190 and (WP_002851521.1 or CJE154_RS04375) and CJE154_RS04895 and CJE154_RS08730 and CJE154_RS05360 and CJE154_RS04865 and CJE154_RS08545 and CJE154_RS04820 and CJE154_RS04840 and CJE154_RS02320 and CJE154_RS04835 and CJE154_RS08715 and CJE154_RS05370 and CJE154_RS04845 and CJE154_RS03375 and CJE154_RS04825 and CJE154_RS04500 and CJE154_RS04885 and CJE154_RS01090 and CJE154_RS05295 and CJE154_RS08030 and CJE154_RS01195 and CJE154_RS04855 and CJE154_RS05395 and unknown gene and CJE154_RS08405 and CJE154_RS00185 and CJE154_RS05890 and CJE154_RS05365.
- => RNA transcription in the cytosol. RNA transcription, encoded by CJE154_RS05355 and CJE154_RS03360 and CJE154_RS05350 and CJE154_RS08720 and (WP_002859217.1 or CJE154_RS00660) and CJE154_RS05470 and CJE154_RS08115 and unknown genes and CJE154_RS07020 and unknown gene and (WP_002852997.1 or CJE154_RS08275) and CJE154_RS07385.
Boundary reactions, cytosol, leaves the system: 4-Hydroxy-benzyl alcohol; 5-deoxyribose; 5-Methylthio-D-ribose; L-homocysteine.
Boundary reactions, cytosol, both ways: 4,5-dihydroxy-2,3-pentanedione; Produced biomass.
Boundary reactions, extracellular space, both ways: meso-2,6-Diaminoheptanedioate; 4-Aminobenzoate; 7-Aminoclonazepam; chenodeoxycholate; Acetate; Adenine; 2-Oxoglutarate; L-alanyl-L-aspartate; L-alanyl-L-glutamine; L-alanyl-L-glutamate; L-alanylglycine; L-alanyl-L-histidine; L-alanyl-L-leucine; L-alanyl-L-threonine; 7-Amino Nitrozepam; L-asparagine; arsenite; arsenate; L-aspartate; benzoate; Benzamide; calcium(2+); Cadmium; L-cysteinylglycine; Chloramphenicol; Cholate; Citrate; Chloride; Carbon dioxide; Co2+; Cu2+; L-cysteine; Clonazepam; deoxycholic acid; laurate; glycochenodeoxycholate; Fe2+; Fe3+; Ferrichrome; Folate; Fumarate; D-Galactose; glycolaldehyde; glycocholate; D-glucose; L-glutamate; Glycine; Glycyl-L-asparagine; Glycyl-L-aspartate; Gly-Cys; Glycyl-L-glutamine; Glycyl-L-glutamate; Glycylleucine; Glycyl-L-methionine; Glycylphenylalanine; Glycylproline; Glycyl-L-tyrosine; proton; Water; Hg2+; L-isoleucine; potassium; D-lactate; L-lactate; L-leucine; L-malate; D-Methionine; L-methionine; L-methionyl-L-alanine; L-methionine-R-sulfoxide; L-Methionine Sulfoxide; magnesium; Mn2+; Menaquinone 7; Sodium; Nicotinate; Nicotinamide; Nitrosochloramphenicol; Ammonium; NMN; Nitrazepam, Benzalin, Neozepam; O2; oxalate(2-); Lead; Protoheme; hydrogenphosphate; Diphosphate; L-proline; Pyruvate; Riboflavin; L-serine; sulfate; Spermidine; Succinate; Taurine; taurocholate; taurochenodeoxycholate; Taurodeoxycholic acid; Thiamin; tetradecanoate (n-C14:0); L-valine; Zinc.

Genes: WP_002895994.1, CJE154_RS01500, CJE154_RS05625, CJE154_RS01190, CJE154_RS08980, WP_002897238.1, WP_002865738.1, WP_002779629.1, CJE154_RS00890, CJE154_RS01505, CJE154_RS08065, CJE154_RS01750, WP_002896452.1, WP_002874938.1, CJE154_RS04725, CJE154_RS07400, CJE154_RS07230, CJE154_RS01510, CJE154_RS01405, WP_002895978.1, CJE154_RS05980, CJE154_RS07255, WP_002867521.1, CJE154_RS08560, CJE154_RS04815, CJE154_RS06950, CJE154_RS08130, CJE154_RS03890, CJE154_RS04030, CJE154_RS08740, CJE154_RS00180, CJE154_RS04810, CJE154_RS08160, CJE154_RS06095, CJE154_RS04805, CJE154_RS04890, CJE154_RS03005, CJE154_RS04850, CJE154_RS02930, CJE154_RS04830, CJE154_RS03195, CJE154_RS06185, CJE154_RS08735, CJE154_RS09165, CJE154_RS08025, CJE154_RS00505, WP_002851657.1, CJE154_RS00200, CJE154_RS04875, CJE154_RS05020, CJE154_RS04870, CJE154_RS04505, CJE154_RS08725, CJE154_RS04800, CJE154_RS05820, CJE154_RS04880, CJE154_RS01655, CJE154_RS05290, CJE154_RS03895, CJE154_RS01235, CJE154_RS08110, CJE154_RS01245, CJE154_RS05520, CJE154_RS08640, CJE154_RS01185, CJE154_RS04860, CJE154_RS03835, CJE154_RS03670, CJE154_RS00665, CJE154_RS00060, CJE154_RS06190, WP_002851521.1, CJE154_RS04375, CJE154_RS04895, CJE154_RS08730, CJE154_RS05360, CJE154_RS04865, CJE154_RS08545, CJE154_RS04820, CJE154_RS04840, CJE154_RS02320, CJE154_RS04835, CJE154_RS08715, CJE154_RS05370, CJE154_RS04845, CJE154_RS03375, CJE154_RS04825, CJE154_RS04500, CJE154_RS04885, CJE154_RS01090, CJE154_RS05295, CJE154_RS08030, CJE154_RS01195, CJE154_RS04855, CJE154_RS05395, CJE154_RS08405, CJE154_RS00185, CJE154_RS05890, CJE154_RS05365, CJE154_RS05355, CJE154_RS03360, CJE154_RS05350, CJE154_RS08720, WP_002859217.1, CJE154_RS00660, CJE154_RS05470, CJE154_RS08115, CJE154_RS07020, WP_002852997.1, CJE154_RS08275, CJE154_RS07385

Subsystem: Exchange/demand reaction